Shikimate Pathway in an organism or community that the file does not name
Subsystem of Model Exported from COBRA Toolbox (emilpaulitz/PCM), a genome-scale metabolic model of an organism or community that the file does not name. It holds 16 reactions and 8 genes.

1. 5-O-(1-Carboxyvinyl)-3-phosphoshikimate phosphate-lyase (chorismate-forming) (R01714), EC 4.2.3.5
   5-Enolpyruvyl-shikimate-3-phosphate + 12.5904 prot_G00341 → Orthophosphate + Chorismate  (chloroplast)
   Genes: ATTsu_0_1G44880

2. Phosphoenolpyruvate:D-erythrose-4-phosphate C-(1-carboxyvinyl)transferase (phosphate hydrolysing, 2-carboxy-2-oxoethyl-forming) (R01826_EXP_1), EC 2.5.1.54
   H2O, water + Phosphoenolpyruvate + Erythrose 4-phosphate + 0.1111 prot_G00140 → Orthophosphate + 3-Deoxy-D-arabino-heptulosonate-7-phosphate  (chloroplast)
   Genes: ATTsu_0_1G30790

3. Phosphoenolpyruvate:D-erythrose-4-phosphate C-(1-carboxyvinyl)transferase (phosphate hydrolysing, 2-carboxy-2-oxoethyl-forming) (reversible) (R01826_REV_EXP_1), EC 2.5.1.54
   Orthophosphate + 3-Deoxy-D-arabino-heptulosonate-7-phosphate + 0.1111 prot_G00140 → H2O, water + Phosphoenolpyruvate + Erythrose 4-phosphate  (chloroplast)
   Genes: ATTsu_0_1G30790

4. Phosphoenolpyruvate:D-erythrose-4-phosphate C-(1-carboxyvinyl)transferase (phosphate hydrolysing, 2-carboxy-2-oxoethyl-forming) (R01826_EXP_2), EC 2.5.1.54
   H2O, water + Phosphoenolpyruvate + Erythrose 4-phosphate + 0.106965 prot_G01040 → Orthophosphate + 3-Deoxy-D-arabino-heptulosonate-7-phosphate  (chloroplast)
   Genes: ATTsu_0_4G40780

5. Phosphoenolpyruvate:D-erythrose-4-phosphate C-(1-carboxyvinyl)transferase (phosphate hydrolysing, 2-carboxy-2-oxoethyl-forming) (reversible) (R01826_REV_EXP_2), EC 2.5.1.54
   Orthophosphate + 3-Deoxy-D-arabino-heptulosonate-7-phosphate + 0.106965 prot_G01040 → H2O, water + Phosphoenolpyruvate + Erythrose 4-phosphate  (chloroplast)
   Genes: ATTsu_0_4G40780

6. Phosphoenolpyruvate:D-erythrose-4-phosphate C-(1-carboxyvinyl)transferase (phosphate hydrolysing, 2-carboxy-2-oxoethyl-forming) (R01826_EXP_3), EC 2.5.1.54
   H2O, water + Phosphoenolpyruvate + Erythrose 4-phosphate + 0.110253 prot_G00990 → Orthophosphate + 3-Deoxy-D-arabino-heptulosonate-7-phosphate  (chloroplast)
   Genes: ATTsu_0_4G47200

7. Phosphoenolpyruvate:D-erythrose-4-phosphate C-(1-carboxyvinyl)transferase (phosphate hydrolysing, 2-carboxy-2-oxoethyl-forming) (reversible) (R01826_REV_EXP_3), EC 2.5.1.54
   Orthophosphate + 3-Deoxy-D-arabino-heptulosonate-7-phosphate + 0.110253 prot_G00990 → H2O, water + Phosphoenolpyruvate + Erythrose 4-phosphate  (chloroplast)
   Genes: ATTsu_0_4G47200

8. 3-dehydroquinate hydro-lyase (reversible) (R03084_REV), EC 4.2.1.10
   H2O, water + 3-Dehydroshikimate + 0.0491855 prot_G00800 → 3-Dehydroquinate  (chloroplast)
   Genes: ATTsu_0_3G15630

9. 3-dehydroquinate hydro-lyase (R03084), EC 4.2.1.10
   3-Dehydroquinate + 0.0491855 prot_G00800 → H2O, water + 3-Dehydroshikimate  (chloroplast)
   Genes: ATTsu_0_3G15630

10. shikimate:NADP+ 3-oxidoreductase (R02413), EC 1.1.1.25, 1.1.1.282
   Nicotinamide adenine dinucleotide phosphate - reduced + H+, proton + 3-Dehydroshikimate + 0.046345 prot_G00800 → Nicotinamide adenine dinucleotide phosphate + Shikimate  (chloroplast)
   Genes: ATTsu_0_3G15630

11. SA kinase (SAK_h), EC 2.7.1.71
   Adenosine 5-triphosphate + Shikimate + 0.447799 prot_standard → Adenosine 5-diphosphate + H+, proton + Shikimate 3-phosphate  (chloroplast)

12. phosphoenolpyruvate:3-phosphoshikimate 5-O-(1-carboxyvinyl)-transferase (R03460_EXP_1), EC 2.5.1.19
   Phosphoenolpyruvate + Shikimate 3-phosphate + 0.128914 prot_G00403 → Orthophosphate + 5-Enolpyruvyl-shikimate-3-phosphate  (chloroplast)
   Genes: ATTsu_0_1G44890

13. phosphoenolpyruvate:3-phosphoshikimate 5-O-(1-carboxyvinyl)-transferase (reversible) (R03460_REV_EXP_1), EC 2.5.1.19
   Orthophosphate + 5-Enolpyruvyl-shikimate-3-phosphate + 0.128914 prot_G00403 → Phosphoenolpyruvate + Shikimate 3-phosphate  (chloroplast)
   Genes: ATTsu_0_1G44890

14. phosphoenolpyruvate:3-phosphoshikimate 5-O-(1-carboxyvinyl)-transferase (R03460_EXP_2), EC 2.5.1.19
   Phosphoenolpyruvate + Shikimate 3-phosphate + 0.128694 prot_G00547 → Orthophosphate + 5-Enolpyruvyl-shikimate-3-phosphate  (chloroplast)
   Genes: ATTsu_0_2G44490

15. phosphoenolpyruvate:3-phosphoshikimate 5-O-(1-carboxyvinyl)-transferase (reversible) (R03460_REV_EXP_2), EC 2.5.1.19
   Orthophosphate + 5-Enolpyruvyl-shikimate-3-phosphate + 0.128694 prot_G00547 → Phosphoenolpyruvate + Shikimate 3-phosphate  (chloroplast)
   Genes: ATTsu_0_2G44490

16. 2-Dehydro-3-deoxy-D-arabino-heptonate 7-phosphate phosphate-lyase (cyclyzing) (R03083), EC 4.2.3.4
   3-Deoxy-D-arabino-heptulosonate-7-phosphate + 0.000445233 prot_G01504 → Orthophosphate + 3-Dehydroquinate  (chloroplast)
   Genes: ATTsu_0_5G64950